Tryptophan metabolism in Cryptosporidium hominis
Subsystem of all_models_refined (auz107/DS_Lab), a genome-scale metabolic model of Cryptosporidium hominis. It holds 5 reactions.
The model file names no subsystems; reactions are grouped by the subsystem or pathway that their identifiers have in BiGG, VMH, KEGG or MetaCyc, so a group may be only a fragment of its pathway.

- O2 + 3-Hydroxykynurenamine -> Hydrogen peroxide + Ammonium + 4,8-Dihydroxyquinoline in the cytosol. 3-Hydroxykynurenamine:oxygen oxidoreductase(deaminating)(flavin-containing) (EC 1.4.3.4), no gene assigned.
- H2O + O2 + Serotonin -> Hydrogen peroxide + Ammonium + 5-Hydroxyindoleacetaldehyde in the cytosol. 5-Hydroxytryptamine:oxygen oxidoreductase(deaminating)(flavin-containing) (EC 1.4.3.21, 1.4.3.22, 1.4.3.4), no gene assigned.
- O2 + 5-Hydroxykynurenamine -> Hydrogen peroxide + Ammonium + 4,6-Dihydroxyquinoline in the cytosol. 5-Hydroxykynurenamine:oxygen oxidoreductase(deaminating)(flavin-containing) (EC 1.4.3.4), no gene assigned.
- O2 + H+ + NADPH + Melatn c -> H2O + NADP+ + 6hoxmelatn c in the cytosol. Melatonin:NADP oxidoreductase, no gene assigned.
- H2O + O2 + Tryptamine cytosol -> Hydrogen peroxide + Ammonium + Indole 3 acetaldehyde C10H9NO in the cytosol. Tryptamine:oxygen oxidoreductase(deaminating)(flavin-containing) (EC 1.4.3.21, 1.4.3.22, 1.4.3.4), no gene assigned.